Alcanivorax-pacificus (paromita98/RECONSTRUCTION-OF-GENOME-SCALE-METABOLIC-MODEL): glycolysis I (from glucose 6-phosphate)
Organism: Isoalcanivorax pacificus
43 reactions and 9 genes.

1. 2-phospho-D-glycerate hydro-lyase (phosphoenolpyruvate-forming), EC 4.2.1.11
   2-Phospho-D-glycerate <-> H2O + Phosphoenolpyruvate  (cytosol)
   Genes: NZ_CP004387_1_2719934_2718657

2. ATP:pyruvate 2-O-phosphotransferase, EC 2.7.1.40
   H+ + ADP + Phosphoenolpyruvate -> Pyruvate + ATP  (cytosol)
   Genes: NZ_CP004387_1_3834205_3835647

3. ATP:pyruvate,water phosphotransferase, EC 2.7.9.2
   H2O + Pyruvate + ATP -> Phosphate + 3 H+ + AMP + Phosphoenolpyruvate  (cytosol)
   Genes: NZ_CP004387_1_2110582_2108222

4. GTP:pyruvate 2-O-phosphotransferase, EC 2.7.1.40
   H+ + Phosphoenolpyruvate + GDP -> Pyruvate + GTP  (cytosol)
   Genes: NZ_CP004387_1_3834205_3835647

5. CTP:pyruvate 2-O-phosphotransferase, EC 2.7.1.40
   H+ + Phosphoenolpyruvate + CDP -> Pyruvate + CTP  (cytosol)
   Genes: NZ_CP004387_1_3834205_3835647

6. CTP:D-fructose-6-phosphate 1-phosphotransferase, EC 2.7.1.11
   CTP + D-fructose-6-phosphate -> H+ + CDP + D-fructose-1,6-bisphosphate  (cytosol)

7. D-Fructose-1,6-bisphosphate 1-phosphohydrolase, EC 3.1.3.11
   H2O + D-fructose-1,6-bisphosphate -> Phosphate + D-fructose-6-phosphate  (cytosol)

8. ATP:D-fructose-6-phosphate 1-phosphotransferase, EC 2.7.1.11
   ATP + D-fructose-6-phosphate -> H+ + ADP + D-fructose-1,6-bisphosphate  (cytosol)

9. D-fructose-1,6-bisphosphate D-glyceraldehyde-3-phosphate-lyase (glycerone-phosphate-forming), EC 4.1.2.13, 4.1.2.7
   D-fructose-1,6-bisphosphate <-> Glycerone-phosphate + Glyceraldehyde3-phosphate  (cytosol)

10. D-glyceraldehyde-3-phosphate aldose-ketose-isomerase, EC 5.3.1.1
   Glyceraldehyde3-phosphate <-> Glycerone-phosphate  (cytosol)
   Genes: NZ_CP004387_1_3704434_3703697

11. Sedoheptulose 1,7-bisphosphate D-glyceraldehyde-3-phosphate-lyase, EC 4.1.2.13, 4.1.2.7
   Sedoheptulose 1,7-bisphosphate <-> Glycerone-phosphate + D-Erythrose4-phosphate  (cytosol)

12. D-Fructose 1-phosphate D-glyceraldehyde-3-phosphate-lyase, EC 4.1.2.13, 4.1.2.7
   D-fructose-1-phosphate <-> Glycerone-phosphate + D-Glyceraldehyde  (cytosol)

13. beta-D-fructose-1,6-bisphosphate D-glyceraldehyde-3-phosphate-lyase (glycerone-phosphate-forming), EC 4.1.2.13, 4.1.2.7
   1,6-di-O-phosphonato-beta-D-fructofuranose <-> Glycerone-phosphate + Glyceraldehyde3-phosphate  (cytosol)

14. D-Glyceraldehyde-3-phosphate:NAD+ oxidoreductase(phosphorylating), EC 1.2.1.12
   Phosphate + NAD + Glyceraldehyde3-phosphate <-> H+ + NADH + 1,3-Bisphospho-D-glycerate  (cytosol)
   Genes: NZ_CP004387_1_178389_179402 or NZ_CP004387_1_2243394_2241985

15. ATP:3-phospho-D-glycerate 1-phosphotransferase, EC 2.7.2.3
   ATP + 3-Phosphoglycerate <-> ADP + 1,3-Bisphospho-D-glycerate  (cytosol)
   Genes: NZ_CP004387_1_179544_180698

16. UTP:D-fructose-6-phosphate 1-phosphotransferase, EC 2.7.1.11
   UTP + D-fructose-6-phosphate -> H+ + UDP + D-fructose-1,6-bisphosphate  (cytosol)

17. ITP:D-fructose-6-phosphate 1-phosphotransferase, EC 2.7.1.11
   ITP + D-fructose-6-phosphate -> H+ + IDP + D-fructose-1,6-bisphosphate  (cytosol)

18. ITP:pyruvate 2-O-phosphotransferase, EC 2.7.1.40
   H+ + Phosphoenolpyruvate + IDP -> Pyruvate + ITP  (cytosol)
   Genes: NZ_CP004387_1_3834205_3835647

19. ITP:Sedoheptulose 7-phosphate 1-phosphotransferase, EC 2.7.1.11
   ITP + Sedoheptulose7-phosphate -> H+ + IDP + Sedoheptulose 1,7-bisphosphate  (cytosol)

20. ITP:D-Tagatose 6-phosphate 1-phosphotransferase, EC 2.7.1.11
   ITP + D-Tagatose 6-phosphate -> H+ + IDP + D-Tagatose 1,6-biphosphate  (cytosol)

21. ITP:D-fructose-6-phosphate 1-phosphotransferase, EC 2.7.1.11
   ITP + 6-O-phosphonato-beta-D-fructofuranose -> H+ + IDP + 1,6-di-O-phosphonato-beta-D-fructofuranose  (cytosol)

22. beta-D-Fructose 1,6-bisphosphate 1-phosphohydrolase, EC 3.1.3.11
   H2O + 1,6-di-O-phosphonato-beta-D-fructofuranose -> Phosphate + 6-O-phosphonato-beta-D-fructofuranose  (cytosol)

23. CTP:D-fructose-6-phosphate 1-phosphotransferase, EC 2.7.1.11
   CTP + 6-O-phosphonato-beta-D-fructofuranose -> H+ + CDP + 1,6-di-O-phosphonato-beta-D-fructofuranose  (cytosol)

24. Fructose-bisphosphatase, EC 3.1.3.11
   H2O + 1,6-di-O-phosphonato-beta-D-fructofuranose -> Phosphate + D-fructose-6-phosphate  (cytosol)

25. D-glucose-6-phosphate aldose-ketose-isomerase, EC 5.3.1.9
   D-glucose-6-phosphate <-> D-fructose-6-phosphate  (cytosol)
   Genes: NZ_CP004387_1_2322326_2320737

26. beta-D-Glucose 6-phosphate ketol-isomerase, EC 5.3.1.9
   beta-D-Glucose 6-phosphate <-> D-fructose-6-phosphate  (cytosol)
   Genes: NZ_CP004387_1_2322326_2320737

27. UTP:D-fructose-6-phosphate 1-phosphotransferase, EC 2.7.1.11
   UTP + 6-O-phosphonato-beta-D-fructofuranose -> H+ + UDP + 1,6-di-O-phosphonato-beta-D-fructofuranose  (cytosol)

28. alpha-D-Glucose 6-phosphate ketol-isomerase, EC 5.3.1.9
   6-O-phosphonato-alpha-D-glucopyranose <-> 6-O-phosphonato-beta-D-fructofuranose  (cytosol)
   Genes: NZ_CP004387_1_2322326_2320737

29. ATP:D-fructose-6-phosphate 1-phosphotransferase, EC 2.7.1.11
   ATP + 6-O-phosphonato-beta-D-fructofuranose -> H+ + ADP + 1,6-di-O-phosphonato-beta-D-fructofuranose  (cytosol)

30. CTP:Sedoheptulose 7-phosphate 1-phosphotransferase, EC 2.7.1.11
   CTP + Sedoheptulose7-phosphate -> H+ + CDP + Sedoheptulose 1,7-bisphosphate  (cytosol)

31. CTP:D-Tagatose 6-phosphate 1-phosphotransferase, EC 2.7.1.11
   CTP + D-Tagatose 6-phosphate -> H+ + CDP + D-Tagatose 1,6-biphosphate  (cytosol)

32. UTP:pyruvate 2-O-phosphotransferase, EC 2.7.1.40
   H+ + UDP + Phosphoenolpyruvate -> Pyruvate + UTP  (cytosol)
   Genes: NZ_CP004387_1_3834205_3835647

33. UTP:Sedoheptulose 7-phosphate 1-phosphotransferase, EC 2.7.1.11
   UTP + Sedoheptulose7-phosphate -> H+ + UDP + Sedoheptulose 1,7-bisphosphate  (cytosol)

34. UTP:D-Tagatose 6-phosphate 1-phosphotransferase, EC 2.7.1.11
   UTP + D-Tagatose 6-phosphate -> H+ + UDP + D-Tagatose 1,6-biphosphate  (cytosol)

35. dATP:pyruvate 2-O-phosphotransferase, EC 2.7.1.40
   H+ + Phosphoenolpyruvate + dADP -> Pyruvate + dATP  (cytosol)
   Genes: NZ_CP004387_1_3834205_3835647

36. dGTP:pyruvate 2-O-phosphotransferase, EC 2.7.1.40
   H+ + Phosphoenolpyruvate + dGDP -> Pyruvate + dGTP  (cytosol)
   Genes: NZ_CP004387_1_3834205_3835647

37. NTP:pyruvate O2-phosphotransferase, EC 2.7.1.40
   H+ + Phosphoenolpyruvate + NDP -> Pyruvate + NTP  (cytosol)
   Genes: NZ_CP004387_1_3834205_3835647

38. 2,3-bisphospho-D-glycerate 2-phosphohydrolase, EC 5.4.2.11, 3.1.3.13
   H2O + DPG -> Phosphate + 2 H+ + 3-Phosphoglycerate  (cytosol)
   Genes: NZ_CP004387_1_2409126_2409860

39. 2-Phospho-D-glycerate 2,3-phosphomutase, EC 5.4.2.11, 3.1.3.13
   2-Phospho-D-glycerate <-> 3-Phosphoglycerate  (cytosol)
   Genes: NZ_CP004387_1_2409126_2409860

40. ATP:Sedoheptulose 7-phosphate 1-phosphotransferase, EC 2.7.1.11
   ATP + Sedoheptulose7-phosphate -> H+ + ADP + Sedoheptulose 1,7-bisphosphate  (cytosol)

41. alpha-D-Glucose 6-phosphate ketol-isomerase, EC 5.3.1.9
   D-glucose-6-phosphate <-> beta-D-Glucose 6-phosphate  (cytosol)
   Genes: NZ_CP004387_1_2322326_2320737

42. ATP:D-tagatose-6-phosphate 1-phosphotransferase, EC 2.7.1.11
   ATP + D-Tagatose 6-phosphate -> H+ + ADP + D-Tagatose 1,6-biphosphate  (cytosol)

43. 3-Phospho-D-erythronate hydro-lyase, EC 4.2.1.11
   3-Phospho-D-erythronate <-> H2O + Phosphoenol-4-deoxy-3-tetrulosonate  (cytosol)
   Genes: NZ_CP004387_1_2719934_2718657